KpSC_pan_metabolic_model_v2 (lazzarigioele/paper_gempipe): Purine metabolism
Organism: Klebsiella pneumoniae subsp. pneumoniae MGH 78578
8 reactions and 12 genes.
The model file names no subsystems; reactions are grouped by the subsystem or pathway that their identifiers have in BiGG, VMH, KEGG or MetaCyc, so a group may be only a fragment of its pathway.

- 5-Amino-1-(5-Phospho-D-ribosyl)imidazole-4-carboxamide + Diphosphate <-> 5 Amino 4 imidazolecarboxyamide + 5-Phospho-alpha-D-ribose 1-diphosphate in the cytosol. 1-(5'-Phosphoribosyl)-5-amino-4-imidazolecarboxamide:pyrophosphate phosphoribosyltransferase, encoded by apt. KEGG R04378.
- DTMP + Ttp <-> DTDP + Tdp in the cytosol. Adenylate kinase, encoded by adk.
- Trimetaphosphate P3O9 + Ttp <-> 2 Tdp in the cytosol. Adenylate kinase, encoded by adk.
- Guanosine + H2O -> Guanine + D-Ribose in the cytosol. Ribosylpyrimidine nucleosidase (EC 3.2.2.1, 3.2.2.8), encoded by rihC or 16870_8_26_03861 or 16703_7_80_04950 or KPN_01912 or 16703_7_80_04976. KEGG R01677.
- ATP + IDP <-> ADP + ITP in the cytosol. Nucleoside diphosphate kinase ATPIDP (EC 2.7.4.6), encoded by ndk. KEGG R00722.
- DADP + H+ + Phosphoenolpyruvate -> DATP + Pyruvate in the cytosol. DATP:pyruvate O2-phosphotransferase Purine metabolism EC:2.7.1.40, encoded by pykF or pykA. KEGG R01138.
- (-)-Ureidoglycolate <-> Glyoxylate + Urea in the cytosol. (S)-ureidoglycolate urea-lyase (glyoxylate-forming), encoded by 16703_5_22_01700. KEGG R00776.
- H+ + NADH + O2 + Urate -> 5-Hydroxyisourate + H2O + NAD+ in the cytosol. FAD-dependent Urate Hydroxylase, encoded by KPN_01663. KEGG R09514.